One subsystem of 553199.9 (emmamglass/PATHGENN), a genome-scale metabolic model of Cutibacterium acnes SK137: 6 reactions and 11 genes.
The model file names no subsystems; reactions are grouped by the subsystem or pathway that their identifiers have in BiGG, VMH, KEGG or MetaCyc, so a group may be only a fragment of its pathway.
Identifiers like pac:PPA2006 are KEGG genes, often of other species, which seem to stand in for this genome's matching genes.

reaction | equation | compartment | EC | gene rule | PMID
Malonyl-Coa:Pyruvate Carboxytransferase | Pyruvate + Malonyl-CoA ⇌ Acetyl-CoA + Oxaloacetate | cytosol | 2.1.3.1 | pac:PPA2006 or pak:HMPREF0675_5073 or pac:PPA2007 or pac:PPA2005 | -
(S)-2-Methyl-3-oxopropanoyl-CoA:pyruvate carboxyltransferase | D-methylmalonyl-CoA + Pyruvate ⇌ Oxaloacetate + Propionyl-CoA | cytosol | 2.1.3.1 | pak:HMPREF0675_5073 | -
Propionyladenylate:Coa Propionyltransferase | CoA + Propionyladenylate ⇌ AMP + H+ + Propionyl-CoA | cytosol | 6.2.1.1, 6.2.1.17 | pra:PALO_06515 or acij:JS278_01937 or paw:PAZ_c09470 | -
PTAALT-RXN | Phosphate + Propionyl-CoA ⇌ Propionyl phosphate + CoA | cytosol | 2.3.1.-, 2.3.1.222, 2.3.1.8 | alb:AEB_P3089 | -
ATP:propanoate adenyltransferase | Propionate + ATP → Propionyladenylate + PPi | cytosol | 6.2.1.1, 6.2.1.17 | pra:PALO_06515 or acij:JS278_01937 or paw:PAZ_c09470 | -
2-Hydroxybutyrate:NAD+ oxidoreductase | 2-Hydroxybutyrate + NAD ⇌ NADH + H+ + 2-Oxobutyrate | cytosol | 1.1.1.27 | pac:PPA1952 or pak:HMPREF0675_3945 or pak:HMPREF0675_3011 | -

Subsystem: Propanoate metabolism